Halomonas_elongata_DL7_SEED_model (elenagasl/regolith-fertilization-models): Fatty acid elongation
Organism: Halomonas elongata
19 reactions and 10 genes.
The model file names no subsystems; reactions are grouped by the subsystem or pathway that their identifiers have in BiGG, VMH, KEGG or MetaCyc, so a group may be only a fragment of its pathway.

reaction | equation | compartment | EC | gene rule | PMID
rxn03239_c0: (S)-3-Hydroxyhexadecanoyl-CoA:NAD+ oxidoreductase | NAD + (S)-3-Hydroxyhexadecanoyl-CoA <=> NADH + H+ + 3-Oxopalmitoyl-CoA | cytosol_0 | 1.1.1.211, 1.1.1.35 | ((fig|2746.29.peg.3247 or fig|2746.29.peg.816 or fig|2746.29.peg.1253) and unknown gene) or (fig|2746.29.peg.3247 or fig|2746.29.peg.816 or fig|2746.29.peg.1253) | -
rxn02804_c0: myristoyl-CoA:acetylCoA C-myristoyltransferase | Acetyl-CoA + Myristoyl-CoA <=> CoA + 3-Oxopalmitoyl-CoA | cytosol_0 | 2.3.1.155, 2.3.1.16 | fig|2746.29.peg.817 or fig|2746.29.peg.3251 or fig|2746.29.peg.1250 | -
rxn03248_c0: Hexanoyl-CoA:acetyl-CoA C-acyltransferase | Acetyl-CoA + Hexanoyl-CoA <=> CoA + 3-Oxooctanoyl-CoA | cytosol_0 | 2.3.1.16 | fig|2746.29.peg.3251 or fig|2746.29.peg.817 or fig|2746.29.peg.1250 | -
rxn03246_c0: (S)-Hydroxyoctanoyl-CoA:NAD+ oxidoreductase | NAD + (S)-Hydroxyoctanoyl-CoA <=> NADH + H+ + 3-Oxooctanoyl-CoA | cytosol_0 | 1.1.1.211, 1.1.1.35 | ((fig|2746.29.peg.3247 or fig|2746.29.peg.1253 or fig|2746.29.peg.816) and unknown gene) or (fig|2746.29.peg.1253 or fig|2746.29.peg.816 or fig|2746.29.peg.3247) | -
rxn03245_c0: (S)-Hydroxydecanoyl-CoA hydro-lyase | (S)-Hydroxydecanoyl-CoA <=> H2O + (2E)-Decenoyl-CoA | cytosol_0 | 4.2.1.17, 4.2.1.74 | fig|2746.29.peg.816 or fig|2746.29.peg.3246 | -
rxn02911_c0: (S)-3-Hydroxydodecanoyl-CoA hydro-lyase | (S)-3-Hydroxydodecanoyl-CoA <=> H2O + (2E)-Dodecenoyl-CoA | cytosol_0 | 4.2.1.17, 4.2.1.74 | fig|2746.29.peg.816 or fig|2746.29.peg.3246 | -
rxn06777_c0: (S)-3-Hydroxytetradecanoyl-CoA:NAD+ oxidoreductase | NAD + (S)-3-Hydroxytetradecanoyl-CoA <=> NADH + H+ + 3-Oxotetradecanoyl-CoA | cytosol_0 | 1.1.1.211, 1.1.1.35 | ((fig|2746.29.peg.816 or fig|2746.29.peg.1253 or fig|2746.29.peg.3247) and unknown gene) or (fig|2746.29.peg.1253 or fig|2746.29.peg.816 or fig|2746.29.peg.3247) | -
rxn06510_c0: Lauroyl-CoA:acetyl-CoA C-acyltransferase | Acetyl-CoA + Lauroyl-CoA <=> CoA + 3-Oxotetradecanoyl-CoA | cytosol_0 | 2.3.1.16 | fig|2746.29.peg.1250 or fig|2746.29.peg.3251 or fig|2746.29.peg.817 | -
rxn03240_c0: (S)-3-Hydroxyhexadecanoyl-CoA hydro-lyase | (S)-3-Hydroxyhexadecanoyl-CoA <=> H2O + (2E)-Hexadecenoyl-CoA | cytosol_0 | 4.2.1.17, 4.2.1.74 | fig|2746.29.peg.3246 or fig|2746.29.peg.816 | -
rxn03244_c0: (S)-Hydroxydecanoyl-CoA:NAD+ oxidoreductase | NAD + (S)-Hydroxydecanoyl-CoA <=> NADH + H+ + 3-Oxodecanoyl-CoA | cytosol_0 | 1.1.1.211, 1.1.1.35 | ((fig|2746.29.peg.3247 or fig|2746.29.peg.816 or fig|2746.29.peg.1253) and unknown gene) or (fig|2746.29.peg.1253 or fig|2746.29.peg.816 or fig|2746.29.peg.3247) | -
rxn02680_c0: Octanoyl-CoA:acetyl-CoA C-acyltransferase | Acetyl-CoA + Octanoyl-CoA <=> CoA + 3-Oxodecanoyl-CoA | cytosol_0 | 2.3.1.16 | fig|2746.29.peg.1250 or fig|2746.29.peg.3251 or fig|2746.29.peg.817 | -
rxn03247_c0: (S)-Hydroxyoctanoyl-CoA hydro-lyase | (S)-Hydroxyoctanoyl-CoA <=> H2O + (2E)-Octenoyl-CoA | cytosol_0 | 4.2.1.17, 4.2.1.74 | fig|2746.29.peg.3246 or fig|2746.29.peg.816 | -
rxn03243_c0: Decanoyl-CoA:acetyl-CoA C-acyltransferase | Acetyl-CoA + Decanoyl-CoA <=> CoA + 3-Oxododecanoyl-CoA | cytosol_0 | 2.3.1.16 | fig|2746.29.peg.817 or fig|2746.29.peg.3251 or fig|2746.29.peg.1250 | -
rxn03242_c0: (S)-3-Hydroxydodecanoyl-CoA:NAD+ oxidoreductase | NAD + (S)-3-Hydroxydodecanoyl-CoA <=> NADH + H+ + 3-Oxododecanoyl-CoA | cytosol_0 | 1.1.1.211, 1.1.1.35 | ((fig|2746.29.peg.816 or fig|2746.29.peg.1253 or fig|2746.29.peg.3247) and unknown gene) or (fig|2746.29.peg.3247 or fig|2746.29.peg.1253 or fig|2746.29.peg.816) | -
rxn06037_c0: (3S)-3-Hydroxyacyl-CoA:NAD+ oxidoreductase | NAD + (S)-3-Hydroxyacyl-CoA <=> NADH + H+ + 3-Oxoacyl-CoA | cytosol_0 | 1.1.1.-, 1.1.1.211, 1.1.1.35 | fig|2746.29.peg.816 or fig|2746.29.peg.1253 or fig|2746.29.peg.3247 | -
rxn06038_c0: (3R)-3-Hydroxyacyl-CoA:NADP+ oxidoreductase | NADP + (R)-3-Hydroxyacyl-CoA <=> NADPH + H+ + 3-Oxoacyl-CoA | cytosol_0 | 1.1.1.330, 1.1.1.36 | fig|2746.29.peg.3173 | -
rxn03249_c0: (S)-Hydroxyhexanoyl-CoA:NAD+ oxidoreductase | NAD + (S)-Hydroxyhexanoyl-CoA <=> NADH + H+ + 3-Oxohexanoyl-CoA | cytosol_0 | 1.1.1.211, 1.1.1.35 | (unknown gene and (fig|2746.29.peg.1253 or fig|2746.29.peg.816 or fig|2746.29.peg.3247)) or (fig|2746.29.peg.3247 or fig|2746.29.peg.816 or fig|2746.29.peg.1253) | -
rxn00874_c0: butanoyl CoA acetyl CoA C butanoyltransferase | Acetyl-CoA + Butyryl-CoA <=> CoA + 3-Oxohexanoyl-CoA | cytosol_0 | 2.3.1.16, 2.3.1.9 | (fig|2746.29.peg.3251 or fig|2746.29.peg.817 or fig|2746.29.peg.1250) or (fig|2746.29.peg.3482 or fig|2746.29.peg.1250 or fig|2746.29.peg.3264 or fig|2746.29.peg.3251) | -
rxn03241_c0: (S)-3-Hydroxytetradecanoyl-CoA hydro-lyase | (S)-3-Hydroxytetradecanoyl-CoA <=> H2O + (2E)-Tetradecenoyl-CoA | cytosol_0 | 4.2.1.17, 4.2.1.74 | fig|2746.29.peg.816 or fig|2746.29.peg.3246 | -

Genes: fig|2746.29.peg.3247, fig|2746.29.peg.816, fig|2746.29.peg.1253, fig|2746.29.peg.3251, fig|2746.29.peg.817, fig|2746.29.peg.1250, fig|2746.29.peg.3246, fig|2746.29.peg.3482, fig|2746.29.peg.3264, fig|2746.29.peg.3173